Path2Models BMID000000142560: Fructose and mannose metabolism
Organism: Bifidobacterium animalis subsp. lactis B420
6 reactions and 5 genes.
The model assigns no subsystems; reactions are grouped by the KEGG pathway of their KEGG reaction, so a group may be only a fragment of its pathway. Arrows are two-way because the pipeline did not curate directions.

1. D-fructose-1,6-bisphosphate D-glyceraldehyde-3-phosphate-lyase (glycerone-phosphate-forming), EC 4.1.2.13
   D-fructofuranose 1,6-bisphosphate(4-) ⇌ D-glyceraldehyde 3-phosphate + glycerone phosphate  (intracellular)
   Genes: W7Y_0126

2. D-glyceraldehyde-3-phosphate aldose-ketose-isomerase, EC 5.3.1.1
   glycerone phosphate ⇌ D-glyceraldehyde 3-phosphate  (intracellular)
   Genes: W7Y_0852

3. D-Fructose 1-phosphate D-glyceraldehyde-3-phosphate-lyase, EC 4.1.2.13
   D-glyceraldehyde + glycerone phosphate ⇌ D-fructofuranose 1-phosphate(2-)  (intracellular)
   Genes: W7Y_0126

4. alpha-D-Glucose aldose-ketose-isomerase, EC 5.3.1.5
   alpha-D-glucose ⇌ beta-D-fructofuranose  (intracellular)
   Genes: W7Y_0513

5. ATP:D-fructose 6-phosphotransferase, EC 2.7.1.1, 2.7.1.4
   H(+) + ADP + beta-D-fructofuranose 6-phosphate(2-) ⇌ beta-D-fructofuranose + ATP  (intracellular)
   Genes: W7Y_1178

6. D-mannose-6-phosphate aldose-ketose-isomerase, EC 5.3.1.8
   beta-D-fructofuranose 6-phosphate(2-) ⇌ D-mannopyranose 6-phosphate(2-)  (intracellular)
   Genes: W7Y_0452

Genes: W7Y_0126, W7Y_0852, W7Y_0513, W7Y_1178, W7Y_0452